Glutamate metabolism in an organism or community that the file does not name
Subsystem of CHCC5614 (Chrats-Melkonian/mi_cheese), a genome-scale metabolic model of an organism or community that the file does not name. It holds 4 reactions and 4 genes.
The model file names no subsystems; reactions are grouped by the subsystem or pathway that their identifiers have in BiGG, VMH, KEGG or MetaCyc, so a group may be only a fragment of its pathway.

- ATP + L-Glutamate + Ammonium → ADP + L-Glutamine + H+ + Phosphate in the cytosol. Glutamine synthetase (EC 6.3.1.2), encoded by CHCC5614_ID_25_9.
- 2-Oxoglutarate + L-Glutamine + H+ + NADH → 2 L-Glutamate + NAD+ in the cytosol. Glutamate synthase  NADH2 (EC 1.4.1.14), encoded by CHCC5614_ID_52_23.
- L-Glutamate + H+ → 4-Aminobutanoate + CO2 in the cytosol. Glutamate Decarboxylase (EC 4.1.1.15), encoded by CHCC5614_ID_52_18.
- 2-Oxoglutarate + L-Glutamine + H+ + NADPH → 2 L-Glutamate + NADP+ in the cytosol. Glutamate synthase (NADPH) (EC 1.4.1.13), encoded by CHCC5614_ID_52_22 or (CHCC5614_ID_52_22 and CHCC5614_ID_52_23).